One subsystem of Path2Models BMID000000141942, a genome-scale metabolic model of Xanthomonas campestris pv. campestris (strain 8004): 24 reactions and 31 genes.
The model assigns no subsystems; reactions are grouped by the KEGG pathway of their KEGG reaction, so a group may be only a fragment of its pathway. Arrows are two-way because the pipeline did not curate directions.

1. R02601, EC 4.2.1.-, 4.2.1.80
   H2O + 2-Hydroxy-2,4-pentadienoate ⇌ 4-hydroxy-2-oxopentanoate  (intracellular)
   Genes: XC_0154 or MetaCyc_GCQG_151_MONOMER

2. 4-hydroxy-2-oxopentanoate pyruvate-lyase (acetaldehyde-forming), EC 4.1.3.39
   pyruvate + acetaldehyde ⇌ 4-hydroxy-2-oxopentanoate  (intracellular)
   Genes: MetaCyc_GCQG_1108_MONOMER

3. L-Phenylalanine:2-oxoglutarate aminotransferase, EC 2.6.1.1, 2.6.1.24, 2.6.1.42, 2.6.1.5, 2.6.1.57, 2.6.1.58, 2.6.1.60, 2.6.1.7, 2.6.1.9
   2-oxoglutarate + L-phenylalanine ⇌ keto-phenylpyruvate + L-glutamate  (intracellular)
   Genes: XC_0100 or XC_0889 or XC_2379 or XC_2665 or MetaCyc_GCQG_98_MONOMER

4. Phenylpyruvate:oxygen oxidoreductase (hydroxylating,decarboxylating), EC 1.13.11.27
   CO(2) + (2-hydroxyphenyl)acetate ⇌ keto-phenylpyruvate + dioxygen  (intracellular)
   Genes: XC_0450 or MetaCyc_GCQG_447_MONOMER

5. Phenethylamine:oxygen oxidoreductase (deaminating), EC 1.4.3.21, 1.4.3.22, 1.4.3.4, 1.4.3.6
   H2O + dioxygen + phenylethylamine ⇌ NH4(+) + hydrogen peroxide + phenylacetaldehyde  (intracellular)
   Genes: XC_0886

6. D-phenylalanine:acceptor oxidoreductase (deaminating), EC 1.4.99.1
   H2O + D-phenylalanine zwitterion + an oxidized electron acceptor ⇌ NH4(+) + keto-phenylpyruvate + AH2  (intracellular)
   Genes: XC_1538 or XC_3719

7. 2-phenylacetamide amidohydrolase, EC 3.5.1.4
   H(+) + H2O + 2-phenylacetamide ⇌ H(+) + NH4(+) + phenylacetate  (intracellular)
   Genes: XC_3311

8. L-phenylalanine:NAD+ oxidoreductase (deaminating), EC 1.4.1.20, 1.4.1.9
   H2O + NAD(+) + L-phenylalanine ⇌ H(+) + NADH(2-) + NH4(+) + keto-phenylpyruvate  (intracellular)
   Genes: XC_0100 or XC_0889 or XC_2379 or XC_2665

9. trans-cinnamate,NADH:oxygen oxidoreductase (2,3-hydroxylating), EC 1.14.12.19
   H(+) + NADH(2-) + dioxygen + (2E)-3-phenylprop-2-enoate ⇌ (2E)-3-(cis-5,6-dihydroxycyclohexa-1,3-dien-1-yl)prop-2-enoate + NAD(+)  (intracellular)
   Genes: XC_1342

10. 3-phenylpropanoate,NADH:oxygen oxidoreductase (2,3-hydroxylating), EC 1.14.12.19
   H(+) + NADH(2-) + 3-phenylpropionate + dioxygen ⇌ 3-(cis-5,6-dihydroxycyclohexa-1,3-dienyl)propanoate + NAD(+)  (intracellular)
   Genes: XC_1342

11. (S)-3-hydroxyacyl-CoA:NAD+ oxidoreductase, EC 1.1.1.157, 1.1.1.35
   H(+) + NADH(2-) + 3-oxoadipyl-CoA(5-) ⇌ 3-hydroxyadipyl-CoA + NAD(+)  (intracellular)
   Genes: XC_2975 or MetaCyc_GCQG_2217_MONOMER or MetaCyc_GCQG_2367_MONOMER or MetaCyc_GCQG_2988_MONOMER

12. (3S)-3-hydroxyacyl-CoA hydro-lyase, EC 4.2.1.17
   H2O + 2,3-didehydroadipoyl-CoA ⇌ 3-hydroxyadipyl-CoA  (intracellular)
   Genes: XC_2975

13. acetaldehyde:NAD+ oxidoreductase (CoA-acetylating), EC 1.2.1.10
   H(+) + NADH(2-) + acetyl-CoA(4-) ⇌ CoA + acetaldehyde + NAD(+)  (intracellular)
   Genes: MetaCyc_GCQG_2452_MONOMER or MetaCyc_GCQG_3449_MONOMER

14. Phenylethylalcohol:NAD+ oxidoreductase, EC 1.1.1.1, 1.1.1.90
   H(+) + NADH(2-) + phenylacetaldehyde ⇌ 2-phenylethanol + NAD(+)  (intracellular)
   Genes: MetaCyc_GCQG_29_MONOMER or MetaCyc_GCQG_684_MONOMER or MetaCyc_GCQG_773_MONOMER or MetaCyc_GCQG_1383_MONOMER or MetaCyc_GCQG_3042_MONOMER

15. L-Phenylalanine:oxygen oxidoreductase (deaminating), EC 1.4.3.2
   H2O + dioxygen + L-phenylalanine ⇌ NH4(+) + keto-phenylpyruvate + hydrogen peroxide  (intracellular)
   Genes: XC_0100 or XC_0889 or XC_2379 or XC_2665

16. L-phenylalanine:pyruvate aminotransferase, EC 2.6.1.58
   pyruvate + L-phenylalanine ⇌ keto-phenylpyruvate + L-alanine zwitterion  (intracellular)
   Genes: XC_0100 or XC_0889 or XC_2379 or XC_2665

17. Phenylacetate:CoA ligase, EC 6.2.1.-, 6.2.1.30
   diphosphate(3-) + AMP + phenylacetyl-CoA(4-) ⇌ CoA + ATP + phenylacetate  (intracellular)

18. L-Phenylalanine,tetrahydrobiopterin:oxygen oxidoreductase (4-hydroxylating), EC 1.14.16.1
   5,6,7,8-tetrahydrobiopterin + dioxygen + L-phenylalanine ⇌ H2O + D-erythro-7,8-dihydrobiopterin + L-tyrosine zwitterion  (intracellular)
   Genes: XC_0165

19. L-Phenylalanine:oxygen 2-oxidoreductase (decarboxylating), EC 1.11.1.21, 1.11.1.7
   dioxygen + L-phenylalanine ⇌ CO(2) + 2-phenylacetamide  (intracellular)
   Genes: XC_3037

20. phenylacetyl-CoA:oxygen oxidoreductase (1,2-epoxidizing), EC 1.14.13.149
   H2O + 2-(1,2-epoxy-1,2-dihydrophenyl)acetyl-CoA + NADP(+) ⇌ H(+) + dioxygen + phenylacetyl-CoA(4-) + NADPH  (intracellular)

21. Succinyl-CoA:acetyl-CoA C-acyltransferase, EC 2.3.1.-, 2.3.1.16, 2.3.1.174
   CoA + 3-oxoadipyl-CoA(5-) ⇌ acetyl-CoA(4-) + succinyl-CoA(5-)  (intracellular)
   Genes: XC_0378 or XC_2206

22. 2-oxepin-2(3H)-ylideneacetyl-CoA hydrolyase, EC 3.7.1.16
   H2O + oxepin-CoA ⇌ 3-oxo-5,6-dehydrosuberyl-CoA semialdehyde  (intracellular)

23. 3-oxo-5,6-dehydrosuberyl-CoA semialdehyde:NADP+ oxidoreductase, EC 1.17.1.7
   H2O + 3-oxo-5,6-dehydrosuberyl-CoA semialdehyde + NADP(+) ⇌ 2 H(+) + 3-oxo-5,6-dehydrosuberyl-CoA + NADPH  (intracellular)

24. 2-(1,2-epoxy-1,2-dihydrophenyl)acetyl-CoA isomerase, EC 5.3.3.18
   oxepin-CoA ⇌ 2-(1,2-epoxy-1,2-dihydrophenyl)acetyl-CoA  (intracellular)
   Genes: MetaCyc_GCQG_2992_MONOMER

Genes: XC_0154, MetaCyc_GCQG_151_MONOMER, XC_0886, XC_0450, MetaCyc_GCQG_447_MONOMER, XC_0100, XC_0889, XC_2379, XC_2665, MetaCyc_GCQG_98_MONOMER, XC_1538, XC_3719, XC_3311, XC_1342, XC_0165, XC_3037, XC_0378, XC_2206, XC_2975, MetaCyc_GCQG_2217_MONOMER, MetaCyc_GCQG_2367_MONOMER, MetaCyc_GCQG_2988_MONOMER, MetaCyc_GCQG_2452_MONOMER, MetaCyc_GCQG_3449_MONOMER, MetaCyc_GCQG_1108_MONOMER, MetaCyc_GCQG_2992_MONOMER, MetaCyc_GCQG_29_MONOMER, MetaCyc_GCQG_684_MONOMER, MetaCyc_GCQG_773_MONOMER, MetaCyc_GCQG_1383_MONOMER, MetaCyc_GCQG_3042_MONOMER

Subsystem: Phenylalanine metabolism